One subsystem of B. Periplaneta americana iCG230 (Fxe/biomodels), a genome-scale metabolic model of an organism or community that the file does not name: 5 reactions and 5 genes.

1. ribose-5-phosphate isomerase, EC 5.3.1.6
   alpha-D-Ribose 5-phosphate_C5H9O8P ⇌ D-Ribulose 5-phosphate_C5H9O8P  (cytosol)
   Genes: BPLAN_345
   Evidence: PMID 19880743

2. ribulose 5-phosphate 3-epimerase, EC 5.1.3.1
   D-Ribulose 5-phosphate_C5H9O8P ⇌ D-Xylulose 5-phosphate_C5H9O8P  (cytosol)
   Genes: BPLAN_293
   Evidence: PMID 19880743

3. transketolase, EC 2.2.1.1
   alpha-D-Ribose 5-phosphate_C5H9O8P + D-Xylulose 5-phosphate_C5H9O8P ⇌ Glyceraldehyde 3-phosphate_C3H5O6P + Sedoheptulose 7-phosphate_C7H13O10P  (cytosol)
   Genes: BPLAN_239 and BPLAN_238
   Evidence: PMID 19880743

4. transaldolase, EC 2.2.1.2
   Glyceraldehyde 3-phosphate_C3H5O6P + Sedoheptulose 7-phosphate_C7H13O10P ⇌ D-Erythrose 4-phosphate_C4H7O7P + D-Fructose 6-phosphate_C6H11O9P  (cytosol)
   Genes: BPLAN_422
   Evidence: PMID 19880743

5. transketolase, EC 2.2.1.1
   D-Erythrose 4-phosphate_C4H7O7P + D-Xylulose 5-phosphate_C5H9O8P ⇌ D-Fructose 6-phosphate_C6H11O9P + Glyceraldehyde 3-phosphate_C3H5O6P  (cytosol)
   Genes: BPLAN_239 and BPLAN_238
   Evidence: PMID 19880743

Genes: BPLAN_293, BPLAN_345, BPLAN_422, BPLAN_239, BPLAN_238

Subsystem: Pentose Phosphate Pathway